One subsystem of AGORA2 Escherichia coli MS 85 1, a genome-scale metabolic model of Escherichia coli MS 85 1, version 2.01: 16 reactions and 18 genes.

1. ATP phosphoribosyltransferase, EC 2.4.2.17
   ATP + 5-Phospho-alpha-D-ribose 1-diphosphate → Diphosphate + 1-(5-Phosphoribosyl)-ATP  (cytosol)
   Genes: 679202.3.4447_1.peg
   MetaNetX MNXR68424

2. phosphoribosyl-ATP pyrophosphatase, EC 3.6.1.31
   H2O + 1-(5-Phosphoribosyl)-ATP → H+ + Diphosphate + 1-(5-Phosphoribosyl)-AMP  (cytosol)
   Genes: 679202.3.4454_5_4.peg
   MetaNetX MNXR4426

3. phosphoribosyl-AMP cyclohydrolase, EC 3.5.4.19
   H2O + 1-(5-Phosphoribosyl)-AMP → 1-(5-Phosphoribosyl)-5-[(5-phosphoribosylamino)methylideneamino]imidazole-4-carboxamide  (cytosol)
   Genes: 679202.3.4454_5_4.peg
   MetaNetX MNXR4424

4. 1-(5-phosphoribosyl)-5-[(5-phosphoribosylamino)methylideneamino)imidazole-4-carboxamide isomerase, EC 5.3.1.16
   1-(5-Phosphoribosyl)-5-[(5-phosphoribosylamino)methylideneamino]imidazole-4-carboxamide ⇌ 5-[(5-phospho-1-deoxyribulos-1-ylamino)methylideneamino]-1-(5-phosphoribosyl)imidazole-4-carboxamide  (cytosol)
   Genes: 679202.3.4452_6.peg
   MetaNetX MNXR4439

5. Imidazole-glycerol-3-phosphate synthase, EC 2.4.2.-
   L-glutamine + 5-[(5-phospho-1-deoxyribulos-1-ylamino)methylideneamino]-1-(5-phosphoribosyl)imidazole-4-carboxamide → 5-Amino-1-(5-Phospho-D-ribosyl)imidazole-4-carboxamide + D-erythro-1-(Imidazol-4-yl)glycerol 3-phosphate + L-glutamate + H+  (cytosol)
   Genes: 679202.3.4451_7.peg
   MetaNetX MNXR31741

6. imidazoleglycerol-phosphate dehydratase, EC 4.2.1.19
   D-erythro-1-(Imidazol-4-yl)glycerol 3-phosphate → H2O + 3-(Imidazol-4-yl)-2-oxopropyl phosphate  (cytosol)
   Genes: 679202.3.4450_11_8.peg
   MetaNetX MNXR3090

7. Histidinol-phosphate aminotransferase (EC 2.6.1.9)
   2-Oxoglutarate + L-Histidinol phosphate ⇌ L-glutamate + 3-(Imidazol-4-yl)-2-oxopropyl phosphate  (cytosol)
   Genes: 679202.3.4449_9.peg
   MetaNetX MNXR31722

8. formimidoylglutamase, EC 3.5.3.8
   N-Formimidoyl-L-glutamate + H2O + H+ → Formamide + L-glutamate  (cytosol)
   Genes: HMPREF9350_RS02470
   MetaNetX MNXR33152

9. histidinol-phosphatase, EC 3.1.3.15
   H2O + L-Histidinol phosphate → L-Histidinol + phosphate  (cytosol)
   Genes: 679202.3.4450_11_8.peg
   MetaNetX MNXR2969

10. histidinol dehydrogenase, EC 1.1.1.23
   H2O + L-Histidinol + 2 NAD+ → 3 H+ + L-histidine + 2 NADH  (cytosol)
   Genes: 679202.3.4448_15.peg
   MetaNetX MNXR2968

11. Histidine Decarboxylase, EC 4.1.1.22, 4.1.1.28
   H+ + L-histidine → CO2 + Histamine  (cytosol)
   Genes: HMPREF9350_RS05995 or WP_001005579.1
   Rhea 20843; KEGG R01167; MetaNetX MNXR100581

12. L-histidinol:NAD+ oxidoreductase
   L-Histidinol + NAD+ ⇌ H+ + L-Histidinal + NADH  (cytosol)
   Genes: (WP_001446927.1 or HMPREF9350_RS04910) or (WP_001446927.1 or HMPREF9350_RS04910)
   MetaNetX MNXR58251

13. L-histidinal:NAD+ oxidoreductase
   H2O + L-Histidinal + NAD+ → 2 H+ + L-histidine + NADH  (cytosol)
   Genes: (WP_001446927.1 or HMPREF9350_RS04910) or (HMPREF9350_RS04910 or WP_001446927.1)
   MetaNetX MNXR59227

14. Imidazole Acetaldeyde Dehydrogenase, EC 1.2.1.3
   H2O + imidazole-4-acetaldehyde + NAD+ → 2 H+ + imidazol-4-ylacetate + NADH  (cytosol)
   Genes: WP_001075711.1 or WP_000314002.1 or WP_000183978.1 or WP_001323994.1
   Rhea 31062; KEGG R04065; MetaNetX MNXR95745

15. iad[c] amidohydrolase, EC 3.5.1.4
   H2O + Indole-3-acetamide → indole-3-acetate + Ammonium  (cytosol)
   Genes: HMPREF9350_RS06540
   MetaNetX MNXR81679

16. N-Formyl-L-aspartate amidohydrolase
   H2O + N-Formyl-L-aspartate ⇌ L-aspartate + Formate  (cytosol)
   Genes: HMPREF9350_RS22695

Genes: 679202.3.4447_1.peg, HMPREF9350_RS02470, HMPREF9350_RS05995, WP_001005579.1, 679202.3.4448_15.peg, WP_001446927.1, HMPREF9350_RS04910, 679202.3.4450_11_8.peg, 679202.3.4449_9.peg, 679202.3.4451_7.peg, WP_001075711.1, WP_000314002.1, WP_000183978.1, WP_001323994.1, HMPREF9350_RS06540, HMPREF9350_RS22695, 679202.3.4454_5_4.peg, 679202.3.4452_6.peg

Subsystem: Histidine metabolism